Valine, leucine, and isoleucine metabolism in an organism or community that the file does not name
Subsystem of Leaf405 (apachecolab/GEM-Generation-Pipeline), a genome-scale metabolic model of an organism or community that the file does not name. It holds 38 reactions and 30 genes.

1. Acyl-CoA dehydrogenase (hexanoyl-CoA) (ACOAD2f), EC 1.3.99.3
   Flavin adenine dinucleotide oxidized + Hexanoyl-CoA (n-C6:0CoA) <=> Flavin adenine dinucleotide reduced + Trans-Hex-2-enoyl-CoA  (cytosol)
   Genes: WP_055983382.1

2. Acyl-CoA dehydrogenase (octanoyl-CoA) (ACOAD3), EC 1.3.99.3
   Nicotinamide adenine dinucleotide + Octanoyl-CoA (n-C8:0CoA) <=> H+ + Nicotinamide adenine dinucleotide - reduced + Trans-Oct-2-enoyl-CoA  (cytosol)
   Genes: WP_055983382.1

3. Acyl-CoA dehydrogenase (decanoyl-CoA) (ACOAD4f), EC 1.3.99.3
   Decanoyl-CoA (n-C10:0CoA) + Flavin adenine dinucleotide oxidized <=> Trans-Dec-2-enoyl-CoA + Flavin adenine dinucleotide reduced  (cytosol)
   Genes: WP_055983382.1

4. Acyl-CoA dehydrogenase (tetradecanoyl-CoA) (ACOAD6), EC 1.3.99.3
   Nicotinamide adenine dinucleotide + Tetradecanoyl-CoA (n-C14:0CoA) <=> H+ + Nicotinamide adenine dinucleotide - reduced + Trans-Tetradec-2-enoyl-CoA  (cytosol)
   Genes: WP_055983382.1

5. Dihydroxy-acid dehydratase (2,3-dihydroxy-3-methylbutanoate) (DHAD1), EC 4.2.1.9
   (R)-2,3-Dihydroxy-3-methylbutanoate => 3-Methyl-2-oxobutanoate + H_2O  (cytosol)
   Genes: WP_055981075.1

6. 2-isopropylmalate synthase (IPPS), EC 2.3.3.13
   3-Methyl-2-oxobutanoate + Acetyl-CoA + H_2O => 3-Carboxy-3-hydroxy-4-methylpentanoate + Coenzyme A + H+  (cytosol)
   Genes: WP_082505033.1

7. 2-isopropylmalate hydratase (IPPMIb), EC 4.2.1.33
   2-Isopropylmaleate + H_2O <=> 3-Carboxy-3-hydroxy-4-methylpentanoate  (cytosol)
   Genes: WP_055987023.1 or WP_055987024.1 or (WP_055987023.1 and WP_055987024.1)

8. 2-oxoisovalerate dehydrogenase (acylating; 3-methyl-2-oxobutanoate) (OIVD2), EC 1.2.1.25
   3-Methyl-2-oxobutanoate + Coenzyme A + Nicotinamide adenine dinucleotide => CO_2 + Isobutyryl-CoA + Nicotinamide adenine dinucleotide - reduced  (cytosol)
   Genes: WP_055980908.1 or WP_055983362.1 or WP_055987868.1 or (WP_055983362.1 and WP_055987314.1) or (WP_055983362.1 and WP_055987314.1 and WP_055987835.1)

9. 2-oxoisovalerate dehydrogenase (acylating; 4-methyl-2-oxopentaoate) (OIVD1r), EC 1.2.1.25
   4-Methyl-2-oxopentanoate + Coenzyme A + Nicotinamide adenine dinucleotide <=> CO_2 + Isovaleryl-CoA + Nicotinamide adenine dinucleotide - reduced  (cytosol)
   Genes: WP_055980908.1 or WP_055983362.1 or WP_055987868.1 or (WP_055983362.1 and WP_055987314.1) or (WP_055983362.1 and WP_055987314.1 and WP_055987835.1)

10. 3-Methylbutanoyl-CoA:(acceptor) 2,3-oxidoreductase (MBCOAi), EC 1.3.8.4, 1.3.8.7, 1.3.99.10
   Flavin adenine dinucleotide oxidized + Isovaleryl-CoA <=> 3-Methylbut-2-enoyl-CoA + Flavin adenine dinucleotide reduced  (cytosol)

11. Methylcrotonoyl-CoA carboxylase (MCCC), EC 6.4.1.4
   3-Methylbut-2-enoyl-CoA + ATP + Bicarbonate => 3-Methylglutaconyl-CoA + ADP + H+ + Phosphate  (cytosol)
   Genes: WP_055982141.1

12. Methylglutaconyl-CoA hydratase (MGCH), EC 4.2.1.18
   3-Methylglutaconyl-CoA + H_2O <=> Hydroxymethylglutaryl CoA  (cytosol)

13. Acyl CoA dehydrogenase  isobutyryl CoA (ACOADH2), EC 1.3.99.2
   2 Isobutyryl-CoA + O_2 => 2 2-Methylprop-2-enoyl-CoA + 2 H_2O  (cytosol)
   Genes: WP_055986913.1 or WP_055987040.1

14. 3-hydroxyisobutyryl-CoA hydrolase (3HBCOAHL), EC 3.1.2.4
   (S)-3-Hydroxyisobutyryl-CoA + H_2O => 3-Hydroxy-2-methylpropanoate + Coenzyme A + H+  (cytosol)

15. 3 hydroxyisobutyrate dehydrogenase (HIBD)
   3-Hydroxy-2-methylpropanoate + Nicotinamide adenine dinucleotide => 2-Methyl-3-oxopropanoate + H+ + Nicotinamide adenine dinucleotide - reduced  (cytosol)
   Genes: WP_055980600.1

16. Methylmalonate semialdehyde dehydrogenase (MMSAD1), EC 1.2.1.27
   2-Methyl-3-oxopropanoate + Coenzyme A + Nicotinamide adenine dinucleotide => CO_2 + Nicotinamide adenine dinucleotide - reduced + Propanoyl-CoA  (cytosol)

17. 2 Methylprop 2 enoyl CoA  2 Methylbut 2 enoyl CoA (ECOAH9ir), EC 4.2.1.17
   Trans-2-Methylbut-2-enoyl-CoA + H_2O => (S)-3-Hydroxy-2-methylbutyryl-CoA  (cytosol)
   Genes: WP_055988519.1 or WP_055988553.1 or WP_082504887.1

18. 3-isopropylmalate dehydratase (IPPMIa), EC 4.2.1.33
   3-Carboxy-2-hydroxy-4-methylpentanoate <=> 2-Isopropylmaleate + H_2O  (cytosol)
   Genes: WP_055987023.1 or WP_055987024.1 or (WP_055987023.1 and WP_055987024.1)

19. Valine transaminase (VALTA), EC 2.6.1.42, 2.6.1.6
   2-Oxoglutarate + L-Valine <=> 3-Methyl-2-oxobutanoate + L-Glutamate  (cytosol)
   Genes: WP_055978875.1 or WP_055981078.1

20. Valine-pyruvate aminotransferase (VPAMTr), EC 2.6.1.66
   3-Methyl-2-oxobutanoate + L-Alanine <=> Pyruvate + L-Valine  (cytosol)
   Genes: WP_055981098.1

21. Acetolactate synthase (ACLS), EC 2.2.1.6
   H+ + 2 Pyruvate => (S)-2-Acetolactate + CO_2  (cytosol)
   Genes: WP_055981061.1 or WP_055981068.1 or WP_055981071.1 or (WP_055981068.1 and WP_055981071.1)

22. Acetolactate synthase (ACLS_b), EC 2.2.1.6
   (S)-2-Acetolactate + Thiamine diphosphate <=> Hydroxy ethyl Thiamin diphosphate + Pyruvate  (cytosol)
   Genes: WP_055981071.1

23. Acetolactate synthase (ACLS_a), EC 2.2.1.6
   H+ + Pyruvate + Thiamine diphosphate => CO_2 + Hydroxy ethyl Thiamin diphosphate  (cytosol)
   Genes: WP_055987868.1

24. Ketol-acid reductoisomerase (2,3-dihydroxy-3-methylbutanoate) (KARA1), EC 1.1.1.383, 1.1.1.86
   (R)-2,3-Dihydroxy-3-methylbutanoate + Nicotinamide adenine dinucleotide phosphate <=> (S)-2-Acetolactate + H+ + Nicotinamide adenine dinucleotide phosphate - reduced  (cytosol)

25. Isoleucine transaminase (ILETA), EC 2.6.1.42
   2-Oxoglutarate + L-Isoleucine <=> (S)-3-Methyl-2-oxopentanoate + L-Glutamate  (cytosol)
   Genes: WP_055978875.1 or WP_055981078.1

26. Branched-chain-amino-acid transaminase (ILETA2)
   (S)-3-Methyl-2-oxopentanoate + L-Glutamate <=> 2-Oxoglutarate + L-Isoleucine  (cytosol)
   Genes: WP_055981078.1

27. Leucine transaminase (LEUTA), EC 2.6.1.42, 2.6.1.6, 2.6.1.67
   2-Oxoglutarate + L-Leucine <=> 4-Methyl-2-oxopentanoate + L-Glutamate  (cytosol)
   Genes: WP_055978875.1 or WP_055981078.1

28. 2-oxoisovalerate dehydrogenase (acylating; 3-methyl-2-oxopentanoate) (OIVD3), EC 1.2.1.25
   (S)-3-Methyl-2-oxopentanoate + Coenzyme A + Nicotinamide adenine dinucleotide => 2-Methylbutanoyl-CoA + CO_2 + Nicotinamide adenine dinucleotide - reduced  (cytosol)
   Genes: WP_055980908.1 or WP_055983362.1 or WP_055987868.1 or (WP_055983362.1 and WP_055987314.1) or (WP_055983362.1 and WP_055987314.1 and WP_055987835.1)

29. Acyl CoA dehydrogenase  2 methylbutnoyl CoA (ACOAD20), EC 1.3.99.2
   2 2-Methylbutanoyl-CoA + O_2 => 2 Trans-2-Methylbut-2-enoyl-CoA + 2 H_2O  (cytosol)
   Genes: WP_055986913.1 or WP_055987040.1

30. 3-isopropylmalate dehydrogenase (IPMD), EC 1.1.1.85
   3-Carboxy-2-hydroxy-4-methylpentanoate + Nicotinamide adenine dinucleotide => 3-Carboxy-4-methyl-2-oxopentanoate + H+ + Nicotinamide adenine dinucleotide - reduced  (cytosol)
   Genes: WP_055987026.1

31. 2-Oxo-4-methyl-3-carboxypentanoate decarboxylation (OMCDC), EC 1.1.1.85
   3-Carboxy-4-methyl-2-oxopentanoate + H+ => 4-Methyl-2-oxopentanoate + CO_2  (cytosol)
   Genes: WP_055987026.1 (can also be spontaneous)

32. (2S)-2-isopropyl-3-oxosuccinate decarboxylation (spontaneous) (IPMD2)
   (2S)-2-isopropyl-3-oxosuccinate + H+ => 4-Methyl-2-oxopentanoate + CO_2  (cytosol)

33. Ketol-acid reductoisomerase (2-Acetolactate) (KARA2), EC 1.1.1.86
   (S)-2-Aceto-2-hydroxybutanoate + H+ + Nicotinamide adenine dinucleotide phosphate - reduced <=> (R)-2,3-Dihydroxy-3-methylpentanoate + Nicotinamide adenine dinucleotide phosphate  (cytosol)

34. Dihydroxy-acid dehydratase (2,3-dihydroxy-3-methylpentanoate) (DHAD2), EC 4.2.1.9
   (R)-2,3-Dihydroxy-3-methylpentanoate => (S)-3-Methyl-2-oxopentanoate + H_2O  (cytosol)
   Genes: WP_055981075.1

35. 2-Methylacetyl-CoA thiolase (MACCOAT), EC 2.3.1.16, 2.3.1.9
   2-Methyl-3-acetoacetyl-CoA + Coenzyme A => Acetyl-CoA + Propanoyl-CoA  (cytosol)
   Genes: WP_055986915.1

36. Methylmalonyl-CoA decarboxylase (MMCD), EC 4.1.1.41, 4.1.1.9
   H+ + (S)-Methylmalonyl-CoA => CO_2 + Propanoyl-CoA  (cytosol)

37. Methylmalonyl-CoA mutase (MMM2), EC 5.4.99.2
   Succinyl-CoA => (R)-Methylmalonyl-CoA  (cytosol)
   Genes: WP_055981307.1 or WP_055986358.1 or WP_055987281.1

38. 3-oxoacid CoA-transferase (Succinyl-CoA: acetoacetate) (OCOAT1), EC 2.8.3.5
   Acetoacetate + Succinyl-CoA <=> Acetoacetyl-CoA + Succinate  (cytosol)
   Genes: WP_055981350.1 or (WP_055981350.1 and WP_055981356.1)

Genes: WP_055981061.1, WP_055981068.1, WP_055981071.1, WP_055987868.1, WP_055986913.1, WP_055987040.1, WP_055983382.1, WP_055981075.1, WP_055988519.1, WP_055988553.1, WP_082504887.1, WP_055980600.1, WP_055978875.1, WP_055981078.1, WP_055987026.1, WP_055987023.1, WP_055987024.1, WP_082505033.1, WP_055986915.1, WP_055982141.1, WP_055981307.1, WP_055986358.1, WP_055987281.1, WP_055981350.1, WP_055981356.1, WP_055980908.1, WP_055983362.1, WP_055987314.1, WP_055987835.1, WP_055981098.1